Cardiolipin Biosynthesis CL(14:0/16:1(9Z)/18:0/18:0) (PW009180)

Organism: Saccharomyces cerevisiae S288C
Source: YMDB

Reactions of these enzymes among the pathway's metabolites
1. PA(14:0/16:1(9Z)) + Hydrogen Ion + Cytidine triphosphate => Pyrophosphate + CDP-DG(14:0/16:1(9Z)); enzyme: Phosphatidate cytidylyltransferase (CDS1), Phosphatidate cytidylyltransferase, mitochondrial (TAM41)
2. CDP-DG(14:0/16:1(9Z)) + Glycerol 3-phosphate => PGP(14:0/16:1(9Z)) + Hydrogen Ion + Cytidine monophosphate; enzyme: CDP-diacylglycerol--glycerol-3-phosphate 3-phosphatidyltransferase (PGS1)
3. PGP(14:0/16:1(9Z)) + Water => Phosphate + PG(14:0/16:1(9Z)); enzyme: Phosphatidylglycerophosphatase GEP4, mitochondrial (GEP4)
4. PG(14:0/16:1(9Z)) + CDP-DG(18:0/18:0) => Cytidine monophosphate + Hydrogen Ion + CL(14:0/16:1(9Z)/18:0/18:0); enzyme: Cardiolipin synthase (CRD1)
5. CL(14:0/16:1(9Z)/18:0/18:0) => 1-MLCL(0:0/16:0/16:0/16:0); enzyme: Cld1p (N1P9W4)
6. 2-MLCL(16:0/16:0/16:0/0:0) => CL(14:0/16:1(9Z)/18:0/18:0); enzyme: Taz1p (N1NWI7)

Proteins
Probable 1-acyl-sn-glycerol-3-phosphate acyltransferase (SLC1, YDL052C, P33333); Glycerol-3-phosphate O-acyltransferase 1 (GPT1, YBL011W, P32784); Glycerol-3-phosphate O-acyltransferase 2 (GPT2, YKR067W, P36148); Lysophospholipid acyltransferase (ALE1, YOR175C, Q08548); CDP-diacylglycerol--glycerol-3-phosphate 3-phosphatidyltransferase (PGS1, YCL004W, P25578); Phosphatidate cytidylyltransferase (CDS1, YBR029C, P38221); Cardiolipin synthase (CRD1, YDL142C, Q07560); Lipase 5 (TGL5, YOR081C, Q12043); Lipase 4 (TGL4, YKR089C, P36165); Phosphatidylglycerophosphatase GEP4, mitochondrial (GEP4, YHR100C, P38812); Taz1p (N1NWI7); Cld1p (N1P9W4); Mitochondrial distribution and morphology protein 35 (MDM35, YKL053C-A, O60200); Mitochondrial distribution and morphology protein 10 (MDM10, YAL010C, P18409); Maintenance of mitochondrial morphology protein 1 (MMM1, YLL006W, P41800); Mitochondrial distribution and morphology protein 34 (MDM34, YGL219C, P53083); Phosphatidate cytidylyltransferase, mitochondrial (TAM41, YGR046W, P53230); Protein UPS1, mitochondrial (UPS1, YLR193C, Q05776); Lysophosphatidic acid:oleoyl-CoA acyltransferase 1 (LOA1, YPR139C, Q06508); Mitochondrial distribution and morphology protein 12 (MDM12, YOL009C, Q92328)

Metabolites
Coenzyme A; Glycerol 3-phosphate; Pyrophosphate; LPA(16:0/0:0); Cytidine triphosphate; Palmityl-CoA; Dihydroxyacetone phosphate; Cytidine monophosphate; NADPH; NADP; hexadec-2-enoyl-CoA; palmitoyl-CoA; hydron; water; phosphate; PA(14:0/16:1(9Z)); PA(16:0/16:1(9Z)); CL(14:0/16:1(9Z)/18:0/18:0); 1-MLCL(0:0/16:0/16:0/16:0); 2-MLCL(16:0/16:0/16:0/0:0); CDP-DG(14:0/16:1(9Z)); CDP-DG(18:0/18:0); PGP(14:0/16:1(9Z)); PG(14:0/16:1(9Z)); Glycerone phosphate